E. coli iJR904 (bioasp/meneco-pp): Murein Biosynthesis
Organism: an organism or community that the file does not name
11 reactions.
The model file names no subsystems; reactions are grouped by the subsystem or pathway that their identifiers have in BiGG, VMH, KEGG or MetaCyc, so a group may be only a fragment of its pathway.

reaction | equation | compartment | EC | gene rule | PMID
Murein crosslinking transpeptidase 1B:(A2pm->A2pm) (periplasm) | Two linked disacharide pentapeptide murein units (uncrosslinked, middle of chain) => D-Alanyl-D-alanine + Two disacharide linked murein units, pentapeptide corsslinked tripeptide (A2pm->A2pm) (middle of chain) | periplasm | - | - | -
Murein D,D-carboxypeptidase (murein5px4p) (periplasm) | H2O + Two disacharide linked murein units, pentapeptide crosslinked tetrapeptide (A2pm->D-ala) (middle of chain) => Two disacharide linked murein units, tetrapeptide corsslinked tetrapeptide (A2pm->D-ala) (middle of chain) + ala-D | periplasm | 3.4.16.4 | - | -
Murein D,D-carboxypeptidase (murein5p4p) (periplasm) | H2O + Two linked disacharide pentapeptide and tetrapeptide murein units (uncrosslinked, middle of chain) => Two linked disacharide tetrapeptide murein units (uncrosslinked, middle of chain) + ala-D | periplasm | 3.4.16.4 | - | -
Murein L,D-carboxypeptidase (murein4p4p) (periplasm) | H2O + Two linked disacharide tetrapeptide murein units (uncrosslinked, middle of chain) => Two linked disacharide tetrapeptide and tripeptide murein units (uncrosslinked, middle of chain) + ala-D | periplasm | 3.4.17.13 | - | -
Murein L,D-carboxypeptidase (murein4p3p) (periplasm) | H2O + Two linked disacharide tetrapeptide and tripeptide murein units (uncrosslinked, middle of chain) => Two linked disacharide tripeptide murein units (uncrosslinked, middle of chain) + ala-D | periplasm | 3.4.17.13 | - | -
Murein L,D-carboxypeptidase (murein5px4p) (periplasm) | H2O + Two disacharide linked murein units, pentapeptide crosslinked tetrapeptide (A2pm->D-ala) (middle of chain) => D-Alanyl-D-alanine + Two disacharide linked murein units, tripeptide crosslinked tetrapeptide (A2pm->D-ala) (middle of chain) | periplasm | 3.4.17.13 | - | -
Murein L,D-carboxypeptidase (murein5p5p) (periplasm) | H2O + Two linked disacharide pentapeptide murein units (uncrosslinked, middle of chain) => D-Alanyl-D-alanine + Two linked disacharide pentapeptide and tripeptide murein units (uncrosslinked, middle of chain) | periplasm | 3.4.17.13 | - | -
Murein D,D-carboxypeptidase (murein5p3p) (periplasm) | H2O + Two linked disacharide pentapeptide and tripeptide murein units (uncrosslinked, middle of chain) => Two linked disacharide tetrapeptide and tripeptide murein units (uncrosslinked, middle of chain) + ala-D | periplasm | 3.4.16.4 | - | -
Murein polymerizing transglycosylase 2 (three linked units) | Two linked disacharide pentapeptide murein units (uncrosslinked, middle of chain) [periplasm] + Undecaprenyl-diphospho-N-acetylmuramoyl-(N-acetylglucosamine)-L-ala-D-glu-meso-2,6-diaminopimeloyl-D-ala-D-ala [cytosol] => Three linked disacharide pentapeptide murein units (uncrosslinked, middle of chain) [periplasm] + H+ [cytosol] + Undecaprenyl diphosphate [cytosol] | several | - | - | -
Murein crosslinking transpeptidase 1A:(A2pm->D-ala) (periplasm) | Three linked disacharide pentapeptide murein units (uncrosslinked, middle of chain) => Three disacharide linked murein units (pentapeptide crosslinked tetrapeptide (A2pm->D-ala) tetrapeptide corsslinked tetrapeptide (A2pm->D-ala)) (middle of chain) + 2 ala-D | periplasm | - | - | -
Murein D,D-carboxypeptidase (murein5px4px4p) (periplasm) | H2O + Three disacharide linked murein units (pentapeptide crosslinked tetrapeptide (A2pm->D-ala) tetrapeptide corsslinked tetrapeptide (A2pm->D-ala)) (middle of chain) => Three disacharide linked murein units (tetrapeptide crosslinked tetrapeptide (A2pm->D-ala) & tetrapeptide corsslinked tetrapeptide (A2pm->D-ala)) (middle of chain) + ala-D | periplasm | 3.4.16.4 | - | -